2025039.0 (lanl/friendlyNets): Phosphonate and phosphinate metabolism
Organism: Pseudolactococcus reticulitermitis
4 reactions and 4 genes.
The model file names no subsystems; reactions are grouped by the subsystem or pathway that their identifiers have in BiGG, VMH, KEGG or MetaCyc, so a group may be only a fragment of its pathway.

1. (2-Aminoethyl)phosphonate:pyruvate aminotransferase (rxn02900_c0), EC 2.6.1.37
   Ciliatine + Pyruvate <-> L-Alanine + Phosphonoacetaldehyde  (cytosol)
   Genes: WP_094785315.1

2. 2-Phosphonoacetaldehyde phosphonohydrolase (rxn00537_c0), EC 3.11.1.1
   Phosphonoacetaldehyde + H2O -> Phosphate + H+ + Acetaldehyde  (cytosol)
   Genes: WP_094785316.1

3. Phosphoenolpyruvate 2,3-phosphonomutase (rxn00462_c0), EC 5.4.2.9
   Phosphoenolpyruvate <-> 3-Phosphonopyruvate  (cytosol)
   Genes: WP_238594933.1

4. 3-phosphonopyruvate carboxy-lyase (rxn02845_c0), EC 4.1.1.82
   3-Phosphonopyruvate + 2 H+ -> CO2 + Phosphonoacetaldehyde  (cytosol)
   Genes: WP_094783940.1